One subsystem of Path2Models BMID000000141858, a genome-scale metabolic model of Bifidobacterium animalis subsp. lactis CNCM I-2494: 11 reactions and 3 genes.
The model assigns no subsystems; reactions are grouped by the KEGG pathway of their KEGG reaction, so a group may be only a fragment of its pathway. Arrows are two-way because the pipeline did not curate directions.

reaction | equation | compartment | EC | gene rule | PMID
dihydrofolate:NAD+ oxidoreductase | H(+) + NADH(2-) + folate <-> dihydrofolate(2-) + NAD(+) | intracellular | 1.5.1.3 | BALAC2494_00661 | -
5,6,7,8-tetrahydrofolate:NAD+ oxidoreductase | H(+) + NADH(2-) + dihydrofolate(2-) <-> (6S)-5,6,7,8-tetrahydrofolate + NAD(+) | intracellular | 1.5.1.3 | BALAC2494_00661 | -
5,6,7,8-tetrahydrofolate:NAD+ oxidoreductase | 2 H(+) + 2 NADH(2-) + folate <-> (6S)-5,6,7,8-tetrahydrofolate + 2 NAD(+) | intracellular | 1.5.1.3 | BALAC2494_00661 | -
5,6,7,8-tetrahydrofolate:NADP+ oxidoreductase | H(+) + dihydrofolate(2-) + NADPH <-> NADP(+) + (6S)-5,6,7,8-tetrahydrofolate | intracellular | 1.5.1.3 | BALAC2494_00661 | -
dihydrofolate:NADP+ oxidoreductase | H(+) + NADPH + folate <-> dihydrofolate(2-) + NADP(+) | intracellular | 1.5.1.3 | BALAC2494_00661 | -
7,8-dihydropteroate:L-glutamate ligase (ADP-forming) | H(+) + dihydrofolate(2-) + ADP + phosphate <-> ATP + L-glutamate + 7,8-dihydropteroate | intracellular | 6.3.2.12, 6.3.2.17 | BALAC2494_00071 | -
Tetrahydrofolyl-[Glu](n):L-glutamate gamma-ligase (ADP-forming) | Tetrahydrofolyl-[Glu](n) + ATP + L-glutamate <-> Tetrahydrofolyl-[Glu](n) + ADP + phosphate | intracellular | 6.3.2.17 | BALAC2494_00071 | -
Tetrahydrofolate:L-glutamate gamma-ligase (ADP-forming) | ATP + (6S)-5,6,7,8-tetrahydrofolate + L-glutamate <-> a tetrahydrofolate-glutamate + ADP + phosphate | intracellular | 6.3.2.17 | BALAC2494_00071 | -
5,6,7,8-tetrahydrofolate:NADP+ oxidoreductase | 2 H(+) + 2 NADPH + folate <-> 2 NADP(+) + (6S)-5,6,7,8-tetrahydrofolate | intracellular | 1.5.1.3 | BALAC2494_00661 | -
ATP:2-amino-4-hydroxy-6-hydroxymethyl-7,8-dihydropteridine 6'-pyrophosphotransferase | H(+) + 2-Amino-4-hydroxy-6-hydroxymethyl-7,8-dihydropteridine diphosphate + AMP <-> ATP + 2-amino-6-(hydroxymethyl)-7,8-dihydropteridin-4-ol | intracellular | 2.7.6.3 | BALAC2494_00624 | -
2-amino-4-hydroxy-6-(D-erythro-1,2,3-trihydroxypropyl)-7,8-dihydropteridine glycolaldehyde-lyase | 7,8-dihydroneopterin <-> glycolaldehyde + 2-amino-6-(hydroxymethyl)-7,8-dihydropteridin-4-ol | intracellular | 4.1.2.25 | BALAC2494_00624 | -

Subsystem: Folate biosynthesis